Path2Models BMID000000140463: Biosynthesis of siderophore group nonribosomal peptides
Organism: Ralstonia metallidurans (strain CH34 / ATCC 43123 / DSM 2839)
1 reaction and 1 gene.
The model assigns no subsystems; reactions are grouped by the KEGG pathway of their KEGG reaction, so a group may be only a fragment of its pathway. Arrows are two-way because the pipeline did not curate directions.

1. chorismate hydroxymutase (MNXR3070_i), EC 5.4.4.2, 5.4.99.6
   chorismate(2-) <-> isochorismate(2-)  (intracellular)
   Genes: MetaCyc_GJ5G_3397_MONOMER
   KEGG R01717